Glycolysis / Gluconeogenesis in Aquifex aeolicus VF5
Subsystem of Aquifex_aeolicus_VF5_SEED_model (dengxiao01/model_contorl), a genome-scale metabolic model of Aquifex aeolicus VF5. It holds 9 reactions and 7 genes.
The model file names no subsystems; reactions are grouped by the subsystem or pathway that their identifiers have in BiGG, VMH, KEGG or MetaCyc, so a group may be only a fragment of its pathway.

1. mnxr103140c3, EC 2.7.1.40, 2.7.9.2
   pyruvate + ATP + H2O -> 2 H(+) + AMP + phosphoenolpyruvate + phosphate  (cytoplasm)
   Genes: peg.1483
   Rhea 11364, 11365; KEGG R00199; MetaNetX MNXR103140

2. mnxr97932c3, EC 4.2.1.11
   (2R)-2-phosphoglycerate <-> phosphoenolpyruvate + H2O  (cytoplasm)
   Genes: peg.353
   Rhea 10164, 10165; KEGG R00658; MetaNetX MNXR97932

3. mnxr145952c3, EC 2.7.1.11
   beta-D-fructose 1,6-bisphosphate + H(+) + ADP <-> beta-D-fructose 6-phosphate + ATP  (cytoplasm)
   Genes: peg.1186
   Rhea 16109, 16110; KEGG R00756, R04779; MetaNetX MNXR145952

4. mnxr191975c3, EC 5.3.1.9
   D-glucose 6-phosphate <-> beta-D-fructose 6-phosphate  (cytoplasm)
   Genes: peg.530
   KEGG R00771; MetaNetX MNXR191975

5. mnxr191976c3, EC 5.3.1.9
   beta-D-glucose 6-phosphate <-> beta-D-fructose 6-phosphate  (cytoplasm)
   Genes: peg.530
   KEGG R03321; MetaNetX MNXR191976

6. mnxr145962c3, EC 5.4.2.2, 5.4.2.5
   D-glucose 6-phosphate <-> alpha-D-glucose 1-phosphate  (cytoplasm)
   KEGG R08639; MetaNetX MNXR145962

7. mnxr191159c3, EC 2.7.2.10, 2.7.2.3
   (2R)-3-phospho-glyceroyl phosphate + ADP <-> ATP + (2R)-3-phosphoglycerate  (cytoplasm)
   Genes: peg.94
   Rhea 14801, 14802; KEGG R01512; MetaNetX MNXR191159

8. mnxr191943c3, EC 1.2.1.12, 1.2.1.13, 1.2.1.59
   NADH + (2R)-3-phospho-glyceroyl phosphate + H(+) <-> D-glyceraldehyde 3-phosphate + NAD(+) + phosphate  (cytoplasm)
   Genes: peg.739
   Rhea 10300, 10301; KEGG R01061; MetaNetX MNXR191943

9. mnxr146574c3, EC 5.3.1.1
   D-glyceraldehyde 3-phosphate <-> dihydroxyacetone phosphate  (cytoplasm)
   Genes: peg.261
   Rhea 18585, 18586; KEGG R01015; MetaNetX MNXR146574

Genes: peg.1483, peg.1186, peg.261, peg.94, peg.739, peg.530, peg.353